2775506928_genes (wtscott31/megasphaera-mjr8396c-gem): fatty acid salvage
Organism: Megasphaera sp. MJR8396C
58 reactions and 11 genes.

reaction | equation | compartment | EC | gene rule | PMID
Succinyl-CoA:acetyl-CoA C-acyltransferase | CoA + 3-Oxoadipyl-CoA => Acetyl-CoA + Succinyl-CoA | cytosol | 2.3.1.16, 2.3.1.9 | 2776382512 or 2776382513 | -
acetyl-CoA:propanoyl-CoA 2-C-acetyltransferase | Acetyl-CoA + Propionyl-CoA <=> CoA + 2-Methylacetoacetyl-CoA | cytosol | 2.3.1.16, 2.3.1.9 | 2776382512 or 2776382513 | -
butanoyl-CoA:acetyl-CoA C-butanoyltransferase | Acetyl-CoA + Butyryl-CoA <=> CoA + 3-Oxohexanoyl-CoA | cytosol | 2.3.1.16, 2.3.1.9 | 2776382512 or 2776382513 | -
(S)-Hydroxyhexanoyl-CoA:NAD+ oxidoreductase | NAD + (S)-Hydroxyhexanoyl-CoA <=> H+ + NADH + 3-Oxohexanoyl-CoA | cytosol | 1.1.1.35 | 2776381615 | -
Octanoyl-CoA:acetyl-CoA C-acyltransferase | Acetyl-CoA + Octanoyl-CoA <=> CoA + 3-Oxodecanoyl-CoA | cytosol | 2.3.1.16, 2.3.1.9 | 2776382512 or 2776382513 | -
(S)-Hydroxydecanoyl-CoA:NAD+ oxidoreductase | NAD + (S)-Hydroxydecanoyl-CoA <=> H+ + NADH + 3-Oxodecanoyl-CoA | cytosol | 1.1.1.35 | 2776381615 | -
myristoyl-CoA:acetylCoA C-myristoyltransferase | Acetyl-CoA + Myristoyl-CoA <=> CoA + 3-Oxopalmitoyl-CoA | cytosol | 2.3.1.16, 2.3.1.9 | 2776382512 or 2776382513 | -
(S)-3-Hydroxyhexadecanoyl-CoA:NAD+ oxidoreductase | NAD + (S)-3-Hydroxyhexadecanoyl-CoA <=> H+ + NADH + 3-Oxopalmitoyl-CoA | cytosol | 1.1.1.35 | 2776381615 | -
Decanoyl-CoA:acetyl-CoA C-acyltransferase | Acetyl-CoA + Decanoyl-CoA <=> CoA + 3-Oxododecanoyl-CoA | cytosol | 2.3.1.16, 2.3.1.9 | 2776382512 or 2776382513 | -
(S)-3-Hydroxydodecanoyl-CoA:NAD+ oxidoreductase | NAD + (S)-3-Hydroxydodecanoyl-CoA <=> H+ + NADH + 3-Oxododecanoyl-CoA | cytosol | 1.1.1.35 | 2776381615 | -
Hexanoyl-CoA:acetyl-CoA C-acyltransferase | Acetyl-CoA + Hexanoyl-CoA <=> CoA + 3-Oxooctanoyl-CoA | cytosol | 2.3.1.16, 2.3.1.9 | 2776382512 or 2776382513 | -
(S)-Hydroxyoctanoyl-CoA:NAD+ oxidoreductase | NAD + (S)-Hydroxyoctanoyl-CoA <=> H+ + NADH + 3-Oxooctanoyl-CoA | cytosol | 1.1.1.35 | 2776381615 | -
rxn03796 | CoA + Benzoyl acetyl-CoA <=> H+ + Acetyl-CoA + Benzoyl-CoA | cytosol | 2.3.1.16, 2.3.1.9 | 2776382512 or 2776382513 | -
Acyl-CoA:acetyl-CoA C-acyltransferase | Acetyl-CoA + Acyl-CoA <=> CoA + 3-Oxoacyl-CoA | cytosol | 2.3.1.16, 2.3.1.9 | 2776382512 or 2776382513 | -
(3S)-3-Hydroxyacyl-CoA:NAD+ oxidoreductase | NAD + (S)-3-Hydroxyacyl-CoA <=> H+ + NADH + 3-Oxoacyl-CoA | cytosol | 1.1.1.35 | 2776381615 | -
Lauroyl-CoA:acetyl-CoA C-acyltransferase | Acetyl-CoA + Lauroyl-CoA <=> CoA + 3-Oxotetradecanoyl-CoA | cytosol | 2.3.1.16, 2.3.1.9 | 2776382512 or 2776382513 | -
(S)-3-Hydroxytetradecanoyl-CoA:NAD+ oxidoreductase | H+ + NADH + 3-Oxotetradecanoyl-CoA => NAD + (S)-3-Hydroxytetradecanoyl-CoA | cytosol | 1.1.1.35 | 2776381615 | -
(S)-3-Hydroxytetradecanoyl-CoA hydro-lyase | (S)-3-Hydroxytetradecanoyl-CoA <=> H2O + (2E)-Tetradecenoyl-CoA | cytosol | 4.2.1.74 | 2776381616 | -
Tetradecanoyl-CoA:(acceptor) 2,3-oxidoreductase | H+ + FAD + Myristoyl-CoA <=> FADH2 + (2E)-Tetradecenoyl-CoA | cytosol | 1.3.8.7 | 2776381470 or 2776382342 or 2776382577 or 2776383301 or 2776383347 or 2776383399 | -
rxn07681 | Acetyl-CoA + OPC6-CoA <=> CoA + 3-Oxo-OPC8-CoA | cytosol | 2.3.1.16, 2.3.1.9 | 2776382512 or 2776382513 | -
rxn07680 | NAD + 3-Hydroxy-OPC8-CoA <=> H+ + NADH + 3-Oxo-OPC8-CoA | cytosol | 1.1.1.35 | 2776381615 | -
rxn07685 | Acetyl-CoA + OPC4-CoA <=> CoA + 3-Oxo-OPC6-CoA | cytosol | 2.3.1.16, 2.3.1.9 | 2776382512 or 2776382513 | -
rxn07684 | NAD + 3-Hydroxy-OPC6-CoA <=> H+ + NADH + 3-Oxo-OPC6-CoA | cytosol | 1.1.1.35 | 2776381615 | -
rxn07689 | Acetyl-CoA + (+)-7-Isojasmonic acid CoA <=> CoA + 3-Oxo-OPC4-CoA | cytosol | 2.3.1.16, 2.3.1.9 | 2776382512 or 2776382513 | -
rxn07688 | NAD + 3-Hydroxy-OPC4-CoA <=> H+ + NADH + 3-Oxo-OPC4-CoA | cytosol | 1.1.1.35 | 2776381615 | -
rxn07727 | Acetyl-CoA + (4Z,7Z,10Z,13Z,16Z,19Z)-Docosahexaenoyl-CoA <=> CoA + (6Z,9Z,12Z,15Z,18Z,21Z)-3-Oxotetracosahexa-6,9,12,15,18,21-enoyl-CoA | cytosol | 2.3.1.16, 2.3.1.9 | 2776382512 or 2776382513 | -
rxn07743 | Acetyl-CoA + (4Z,7Z,10Z,13Z,16Z)-Docosapentaenoyl-CoA <=> CoA + (6Z,9Z,12Z,15Z,18Z)-3-Oxotetracosapenta-6,9,12,15,18-enoyl-CoA | cytosol | 2.3.1.16, 2.3.1.9 | 2776382512 or 2776382513 | -
7-methyl-3-oxo-6-octenoyl-CoA:acetyl-CoA C-acyltransferase | CoA + 7-Methyl-3-oxo-6-octenoyl-CoA <=> Acetyl-CoA + 5-Methylhex-4-enoyl-CoA | cytosol | 2.3.1.16, 2.3.1.9 | 2776382512 or 2776382513 | -
3-methylcrotonyl-CoA:acetyl-CoA C-acyltransferase | CoA + 5-Methyl-3-oxo-4-hexenoyl-CoA <=> H+ + Acetyl-CoA + Dimethylacryloyl-CoA | cytosol | 2.3.1.16, 2.3.1.9 | 2776382512 or 2776382513 | -
(S)-3-Hydroxybutanoyl-CoA:NAD+ oxidoreductase | NAD + (S)-3-Hydroxybutyryl-CoA <=> H+ + NADH + Acetoacetyl-CoA | cytosol | 1.1.1.35 | 2776381615 | -
Octanoyl-CoA:oxygen 2-oxidoreductase | H+ + FAD + Octanoyl-CoA <=> FADH2 + (2E)-Octenoyl-CoA | cytosol | 1.3.8.7 | 2776381470 or 2776382342 or 2776382577 or 2776383301 or 2776383347 or 2776383399 | -
(S)-Hydroxyoctanoyl-CoA hydro-lyase | (S)-Hydroxyoctanoyl-CoA <=> H2O + (2E)-Octenoyl-CoA | cytosol | 4.2.1.74 | 2776381616 | -
Lauroyl-CoA:(acceptor) 2,3-oxidoreductase | H+ + FAD + Lauroyl-CoA <=> FADH2 + (2E)-Dodecenoyl-CoA | cytosol | 1.3.8.7 | 2776381470 or 2776382342 or 2776382577 or 2776383301 or 2776383347 or 2776383399 | -
(S)-3-Hydroxydodecanoyl-CoA hydro-lyase | (S)-3-Hydroxydodecanoyl-CoA <=> H2O + (2E)-Dodecenoyl-CoA | cytosol | 4.2.1.74 | 2776381616 | -
3-Methylbutanoyl-CoA:(acceptor) 2,3-oxidoreductase | H+ + FAD + Isovaleryl-CoA => FADH2 + Dimethylacryloyl-CoA | cytosol | 1.3.8.4 | 2776381470 or 2776381647 or 2776382342 or 2776382577 or 2776383301 or 2776383347 or 2776383399 | -
(S)-3-Hydroxyhexadecanoyl-CoA hydro-lyase | (S)-3-Hydroxyhexadecanoyl-CoA <=> H2O + (2E)-Hexadecenoyl-CoA | cytosol | 4.2.1.74 | 2776381616 | -
(S)-Hydroxydecanoyl-CoA hydro-lyase | (S)-Hydroxydecanoyl-CoA <=> H2O + (2E)-Decenoyl-CoA | cytosol | 4.2.1.74 | 2776381616 | -
Decanoyl-CoA:(acceptor) 2,3-oxidoreductase | H+ + FAD + Decanoyl-CoA <=> FADH2 + (2E)-Decenoyl-CoA | cytosol | 1.3.8.7 | 2776381470 or 2776382342 or 2776382577 or 2776383301 or 2776383347 or 2776383399 | -
(S)-Hydroxyhexanoyl-CoA hydro-lyase | (S)-Hydroxyhexanoyl-CoA <=> H2O + (2E)-Hexenoyl-CoA | cytosol | 4.2.1.74 | 2776381616 | -
Hexanoyl-CoA:(acceptor) 2,3-oxidoreductase | H+ + FAD + Hexanoyl-CoA <=> FADH2 + (2E)-Hexenoyl-CoA | cytosol | 1.3.8.1 | 2776381470 or 2776381647 or 2776382342 or 2776382577 or 2776383301 or 2776383347 or 2776383399 | -
3alpha,7alpha,24-trihydroxy-5beta-cholestanoyl-CoA:NAD+ oxidoreductase | NAD + 3alpha,7alpha,24-Trihydroxy-5beta-cholestanoyl-CoA <=> H+ + NADH + 3alpha,7alpha-Dihydroxy-5beta-24-oxocholestanoyl-CoA | cytosol | 1.1.1.35 | 2776381615 | -
acetyl-CoA C-acyltransferase, putative / 3-ketoacyl-CoA thiolase, putative | CoA + 3alpha,7alpha-Dihydroxy-5beta-24-oxocholestanoyl-CoA => Propionyl-CoA + Chenodeoxyglycocholoyl-CoA | cytosol | 2.3.1.16, 2.3.1.9 | 2776382512 or 2776382513 | -
Propanoyl-CoA:(acceptor) 2,3-oxidoreductase | 2 H+ + FAD + Propionyl-CoA => Acrylyl-CoA + FADH2 | cytosol | 1.3.8.1 | 2776381470 or 2776381647 or 2776382342 or 2776382577 or 2776383301 or 2776383347 or 2776383399 | -
Propanoyl-CoA:(acceptor) 2,3-oxidoreductase | 2 H+ + Propionyl-CoA + Electron-transferring flavoprotein => Acrylyl-CoA + Reduced electron-transferring flavoprotein | cytosol | 1.3.8.7 | 2776381470 or 2776382342 or 2776382577 or 2776383301 or 2776383347 or 2776383399 | -
3alpha,7alpha,12alpha,24-tetrahydroxy-5beta-cholestanoyl-CoA:NAD+ oxidoreductase | NAD + 3alpha,7alpha,12alpha,24-Tetrahydroxy-5beta-cholestanoyl-CoA <=> H+ + NADH + 3alpha,7alpha,12alpha-Trihydroxy-5beta-24-oxocholestanoyl-CoA | cytosol | 1.1.1.35 | 2776381615 | -
3alpha,7alpha,12alpha,24-tetrahydroxy-5beta-cholestanoyl-CoA:NAD+ oxidoreductase | NAD + (24R,25R)-3alpha,7alpha,12alpha,24-Tetrahydroxy-5beta-cholestan-26- oyl-CoA <=> H+ + NADH + 3alpha,7alpha,12alpha-Trihydroxy-5beta-24-oxocholestanoyl-CoA | cytosol | 1.1.1.35 | 2776381615 | -
(3S)-3-Hydroxyacyl-CoA:NAD+ oxidoreductase | NAD + (Hydroxymethylphenyl)succinyl-CoA <=> H+ + NADH + Benzoylsuccinyl-CoA | cytosol | 1.1.1.35 | 2776381615 | -
(S)-3-hydroxyacyl-CoA:NAD+ oxidoreductase | H+ + NADH + 3-Oxoadipyl-CoA => NAD + (3S)-3-Hydroxyadipyl-CoA | cytosol | 1.1.1.157 | 2776381615 | -
(3S)-3-Hydroxyacyl-CoA hydro-lyase | (S)-3-Hydroxyacyl-CoA <=> H2O + trans-2-Enoyl-CoA | cytosol | 4.2.1.74 | 2776381616 | -
rxn07679 | 3-Hydroxy-OPC8-CoA <=> H2O + trans-2-Enoyl-OPC8-CoA | cytosol | 4.2.1.74 | 2776381616 | -
rxn07683 | 3-Hydroxy-OPC6-CoA <=> H2O + trans-2-Enoyl-OPC6-CoA | cytosol | 4.2.1.74 | 2776381616 | -
rxn07687 | 3-Hydroxy-OPC4-CoA <=> H2O + trans-2-Enoyl-OPC4-CoA | cytosol | 4.2.1.74 | 2776381616 | -
3-hydroxy-5-methylhex-4-enoyl-CoA:NAD+ oxidoreductase | NAD + 3-Hydroxy-5-methylhex-4-enoyl-CoA <=> H+ + NADH + 5-Methyl-3-oxo-4-hexenoyl-CoA | cytosol | 1.1.1.35 | 2776381615 | -
acyl-CoA dehydrogenase (octadecanoyl-CoA) | 2 H+ + FAD + strcoa => FADH2 + (2E)-Octadecenoyl-CoA | cytosol | 1.3.8.7 | 2776381470 or 2776382342 or 2776382577 or 2776383301 or 2776383347 or 2776383399 | -
3-hydroxyacyl-CoA dehydrogenase (3-oxooctadecanoyl-CoA) | NAD + (S)-3-Hydroxyoctadecanoyl-CoA => H+ + NADH + 3-Oxostearoyl-CoA | cytosol | 1.1.1.35 | 2776381615 | -
3-ketoacyl-CoA thiolase | CoA + 3-Oxostearoyl-CoA => H+ + Acetyl-CoA + Palmitoyl-CoA | cytosol | 2.3.1.16, 2.3.1.9 | 2776382512 or 2776382513 | -
Palmitoyl-CoA:oxygen 2-oxidoreductase | H+ + FAD + Palmitoyl-CoA => FADH2 + (2E)-Hexadecenoyl-CoA | cytosol | 1.3.8.7 | 2776381470 or 2776382342 or 2776382577 or 2776383301 or 2776383347 or 2776383399 | -
3-Hydroxy-2-methylpropanoate:NAD+ oxidoreductase | NAD + (2R)-3-hydroxy-2-methylpropanoate <=> H+ + NADH + (2S)-2-methyl-3-oxopropanoate | cytosol | 1.1.1.35 | 2776381615 | -